# De Novo Triacylglycerol Biosynthesis TG(a-21:0/15:0/i-24:0) (SMP0103140, PW104180)

Organism: Mus musculus
Category: Metabolic
Propagated by homology from PW038913

## Summary
A triglyceride (TG, triacylglycerol, TAG, or triacylglyceride) is an ester derived from glycerol and three fatty acids. Triglycerides are the main constituents of body fat in humans and other animals, as well as vegetable fat. They are also present in the blood to enable the bidirectional transference of adipose fat and blood glucose from the liver, and are a major component of human skin oils (Wikipedia). De novo biosynthesis of triglycerides is also known as the phosphatidic acid pathway, and it is mainly associated with the liver and adipose tissue. All membrane-localized enzymes are coloured dark green in the image. First, dihydroxyacetone phosphate (or glycerone phosphate) from glycolysis is used by the cytosolic enzyme glycerol-3-phosphate dehydrogenase [NAD(+)] to synthesize sn-glycerol 3-phosphate. Second, the mitochondrial outer membrane enzyme glycerol-3-phosphate acyltransferase esterifies an acyl-group to the sn-1 position of sn-glycerol 3-phosphate to form 1-acyl-sn-glycerol 3-phosphate (lysophosphatidic acid or LPA). The next three steps are localized to the endoplasmic reticulum membrane. The enzyme 1-acyl-sn-glycerol-3-phosphate acyltransferase converts LPA into phosphatidic acid (1,2-diacyl-sn-glycerol 3-phosphate) by esterifying an acyl-group to the sn-2 position of the glycerol backbone. Next, magnesium-dependent phosphatidate phosphatase catalyzes the conversion of phosphatidic acid into diacylglycerol. Last, the enzyme diacylglycerol O-acyltransferase synthesizes triacylglycerol from diacylglycerol and a fatty acyl-CoA.

## Reactions
1. NADH + Dihydroxyacetone phosphate + Hydrogen Ion => NAD + Glycerol 3-phosphate; catalyst: Glycerol-3-phosphate dehydrogenase [NAD(+)], cytoplasmic (Gpd1)
2. Anteisoheneicosanoyl-CoA + Glycerol 3-phosphate => Coenzyme A + LPA(a-21:0/0:0); catalyst: Glycerol-3-phosphate acyltransferase 1, mitochondrial (Gpam)
3. Transport: LPA(a-21:0/0:0) [Mitochondrial Outer Membrane] => LPA(a-21:0/0:0) [Endoplasmic Reticulum Membrane]
4. Pentadecanoyl-CoA + LPA(a-21:0/0:0) => Coenzyme A + PA(a-21:0/15:0); catalyst: 1-acyl-sn-glycerol-3-phosphate acyltransferase beta (Agpat2)
5. Water + PA(a-21:0/15:0) => DG(a-21:0/15:0/0:0) + Phosphate; catalyst: Phosphatidate phosphatase LPIN1 (Lpin1)
6. Isotetracosanoyl-CoA + DG(a-21:0/15:0/0:0) => Coenzyme A + TG(a-21:0/15:0/i-24:0); catalyst: Diacylglycerol O-acyltransferase 1 (Dgat1)

## Linked pathways
Glycolysis via Dihydroxyacetone phosphate

## Proteins
Diacylglycerol O-acyltransferase 1 (Dgat1, Q9Z2A7); Glycerol-3-phosphate acyltransferase 1, mitochondrial (Gpam, Q61586); Phosphatidate phosphatase LPIN1 (Lpin1, Q91ZP3); 1-acyl-sn-glycerol-3-phosphate acyltransferase beta (Agpat2, Q8K3K7); Glycerol-3-phosphate dehydrogenase [NAD(+)], cytoplasmic (Gpd1, P13707)

## Metabolites
Anteisoheneicosanoyl-CoA; Coenzyme A; DG(a-21:0/15:0/0:0); Dihydroxyacetone phosphate; Glycerol 3-phosphate; Hydrogen Ion; Isotetracosanoyl-CoA; LPA(a-21:0/0:0); NAD; NADH; PA(a-21:0/15:0); Pentadecanoyl-CoA; Phosphate; TG(a-21:0/15:0/i-24:0); Water

## References
PMID 8944226